Xenobiotics metabolism in Escherichia coli 174900
Subsystem of AGORA2 Escherichia coli 174900, a genome-scale metabolic model of Escherichia coli 174900, version 2.01. It holds 35 reactions and 40 genes.

- 2-Aryl-2-methylmalonate + H+ <=> 2-Arylpropionate + CO2 in the cytosol. 2-Aryl-2-methylmalonate carboxy-lyase, encoded by EC174900_RS14040 or WP_001283499.1.
- Aldophosphamide + H+ + NADH <=> Alcophosphamide + NAD+ in the cytosol. alcophosphamide:NAD+ oxidoreductase, encoded by EC174900_RS20695 or EC174900_RS27030 or WP_000737355.1 or EC174900_RS09335 or EC174900_RS07965 or WP_001443420.1 or EC174900_RS03120.
- H2O + NAD+ + o-Formylbenzoic acid <=> 2 H+ + NADH + Phthalate in the cytosol. 2-carboxybenzaldehyde dehydrogenase, encoded by WP_000799956.1 or WP_001289165.1 or EC174900_RS19845.
- Cyclohexylamine + H2O + O2 => Cyclohexanone + Hydrogen peroxide + Ammonium in the cytosol. Cyclohexylamine:oxygen oxidoreductase (deaminating), encoded by EC174900_RS15380 or WP_001094499.1.
- (1-Hydroxycyclohexan-1-yl)acetyl-CoA <=> Acetyl-CoA + Cyclohexanone + H+ in the cytosol. (1-Hydroxycyclohexan-1-yl)acetyl-CoA cyclohexanone-lyase, encoded by EC174900_RS03255 or WP_001013499.1.
- cis-3-Chloro-2-propene-1-ol + NAD+ <=> cis-3-Chloroallyl aldehyde + H+ + NADH in the cytosol. cis-3-Chloro-2-propene-1-ol:NAD+ oxidoreductase, encoded by EC174900_RS07965 or EC174900_RS09335 or WP_000737355.1 or EC174900_RS27030 or EC174900_RS20695 or EC174900_RS03120 or WP_001443420.1.
- Cephalosporin C + H2O <=> Acetate + Deacetylcephalosporin C + H+ in the cytosol. Cephalosporin-C acetylhdrolase, encoded by WP_001307486.1.
- 3,4-Dichloroaniline + Malonyl-CoA <=> N-(3,4-Dichlorophenyl)-malonamate + CoA in the cytosol. Malonyl-CoA:3,4-dichloroaniline N-malonyltransferase, encoded by WP_000187905.1 or EC174900_RS09260.
- Dichloromethane + H2O <=> 2 Hydrochloric Acid + formaldehyde in the cytosol. Dichloromethane chloride-lyase (chloride-hydrolysing), encoded by WP_000281680.1 or EC174900_RS17965 or EC174900_RS21820.
- formaldehyde + Mycothiol + NAD+ <=> H+ + NADH + S-Formylmycothiol in the cytosol. formaldehyde:NAD+ oxidoreductase (mycothiol-formylating), encoded by WP_001289165.1 or EC174900_RS19845 or WP_000799956.1.
- 5,6-Dihydro-5-fluorouracil + H2O <=> alpha-Fluoro-beta-ureidopropionic acid + H+ in the cytosol. 5,6-dihydro-5-fluorouracil amidohydrolase, encoded by EC174900_RS16750 or EC174900_RS22610.
- 5-Deoxy-5-fluorocytidine + H2O + H+ <=> 5-Deoxy-5-fluorouridine + Ammonium in the cytosol. 5-deoxy-5-fluorocytidine aminohydrolase, encoded by EC174900_RS04135.
- H2O + N-Formimino-L-aspartate <=> N-Formyl-L-aspartate + Ammonium in the cytosol. N-Formimino-L-aspartate iminohydrolase, encoded by EC174900_RS04070.
- 5-Fluorodeoxyuridine + ATP <=> 5-Fluorodeoxyuridine monophosphate + ADP in the cytosol. ATP:5-fluorodeoxyuridine 5-phosphotransferase, encoded by WP_001173673.1.
- 5-Fluorouridine + ATP <=> 5-Fluorouridine monophosphate + ADP in the cytosol. ATP:5-fluorouridine 5-phosphotransferase, encoded by EC174900_RS16440 or WP_000808376.1.
- 5-Fluorouracil + H+ + 5-Phospho-alpha-D-ribose 1-diphosphate <=> 5-Fluorouridine monophosphate + Diphosphate in the cytosol. 5-fluorouridine monophosphate:diphosphate phospho-alpha-D-ribosyl-transferase, encoded by WP_000334218.1 or EC174900_RS13795.
- ATP + Guanidinoethyl methyl phosphate <=> ADP + H+ + N-Phosphoguanidinoethyl methyl phosphate in the cytosol. ATP:guanidinoethyyl-methyl-phosphate phosphotransferase, encoded by EC174900_RS14990 or WP_000529576.1.
- 4-Hydroxybenzoylformate + H+ <=> 4-Hydroxybenzaldehyde (iJN746) + CO2 in the cytosol. 4-Hydroxybenzoylformate carboxy-lyase, encoded by EC174900_RS11145.
- Chloral Hydrate + H+ + NADH => Trichloroethanol + H2O + NAD+ in the cytosol. Trichloroethanol:NAD+ Oxidoreductase (EC 1.1.1.1), encoded by EC174900_RS09335 or EC174900_RS07965 or EC174900_RS20695 or WP_000737355.1 or EC174900_RS27030 or WP_001443420.1 or EC174900_RS03120.
- 2-Hydroxy-4-hydroxymethyl-benzaldehyde + H2O + NAD+ <=> 4-Hydroxymethylsalicylate + 2 H+ + NADH in the cytosol. 4-Hydroxymethylsalicylaldehyde: NAD+ Oxidoreductase, encoded by WP_001289165.1 or EC174900_RS19845 or WP_000799956.1.
- 1-Hydroxy-2-naphthaldehyde + H2O + NAD+ <=> 1-Hydroxy-2-naphthoate + 2 H+ + NADH in the cytosol. 1-Hydroxy-2-naphthaldehyde: NAD+ Oxidoreductase, encoded by EC174900_RS19845 or WP_001289165.1 or WP_000799956.1.
- 6-Oxo-2-hydroxycyclohexane-1-carboxyl-CoA + H2O <=> 3-Hydroxypimelyl-CoA + H+ in the cytosol. 2-hydroxy-6-oxocyclohexane-1-carbonyl-CoA hydrolase (decyclizing), encoded by EC174900_RS13035 or EC174900_RS03270.
- 4-Hydroxy-5-phenyltetrahydro-1,3-oxazin-2-one + NAD+ <=> 5-Phenyl-1,3-oxazinane-2,4-dione + H+ + NADH in the cytosol. 4-hydroxy-5-phenyltetrahydro-1,3-oxazin-2-one:NAD+ oxidoreductase, encoded by EC174900_RS07965 or EC174900_RS09335 or EC174900_RS27030 or WP_000737355.1 or EC174900_RS20695 or EC174900_RS03120 or WP_001443420.1.
- 3-Isopropylbut-3-enoyl-CoA + H2O <=> 3-Isopropylbut-3-enoic acid + CoA + 2 H+ in the cytosol. 3-Isopropylbut-3-enoyl-CoA thioesterase, encoded by EC174900_RS03270 or EC174900_RS13035.
- 2-Oxocyclohexane-1-carbonyl-CoA + H2O <=> 2 H+ + Pimeloyl-CoA in the cytosol. 2-Ketocyclohexane-1-carboxyl-CoA Hydrolase, encoded by EC174900_RS13035 or EC174900_RS03270.
- ATP + Deoxy-5-methylcytidylate <=> 5-Methyldeoxycytidine diphosphate + ADP in the cytosol. ATP:5-methyldeoxycytidine-5-phosphate phosphotransferase, encoded by WP_000224573.1.
- H2O + 2-Hydroxy-3-methylbenzaldehyde + NAD+ <=> 3-Methylsalicylate + 2 H+ + NADH in the cytosol. 3-Methylsalicylaldehyde: NAD+ Oxidoreductase, encoded by WP_001289165.1 or EC174900_RS19845 or WP_000799956.1.
- 1-Naphthaldehyde + H2O + NAD+ <=> alpha-Naphthoic acid + 2 H+ + NADH in the cytosol. 1-Naphthaldehyde: NAD+ Oxidoreductase, encoded by WP_000799956.1 or EC174900_RS19845 or WP_001289165.1.
- 2-Naphthaldehyde + H2O + NAD+ <=> beta-Naphthoic acid + 2 H+ + NADH in the cytosol. 2-Naphthaldehyde: NAD+ Oxidoreductase, encoded by WP_000799956.1 or WP_001289165.1 or EC174900_RS19845.
- H2O + Penicillin <=> H+ + Penicilloic acid in the cytosol. Penicillin hydrolase, encoded by EC174900_RS16750 or EC174900_RS22610.
- H2O + Penicillin G => Benzylpenicilloic acid + H+ in the cytosol. Penicillin G Hydrolase, encoded by EC174900_RS22610 or EC174900_RS16750.
- 2-Phenyl-1,3-propanediol monocarbamate + NAD+ <=> 3-Carbamoyl-2-phenylpropionaldehyde + H+ + NADH in the cytosol. 2-phenyl-1,3-propanediol monocarbamate:NAD+ oxidoreductase, encoded by EC174900_RS09335 or EC174900_RS07965 or EC174900_RS20695 or EC174900_RS27030 or WP_000737355.1 or WP_001443420.1 or EC174900_RS03120.
- NAD+ + trans-3-Chloro-2-propene-1-ol <=> H+ + NADH + trans-3-Chloroallyl aldehyde in the cytosol. trans-3-Chloro-2-propene-1-ol:NAD+ oxidoreductase, encoded by EC174900_RS03120 or WP_001443420.1 or EC174900_RS07965 or EC174900_RS09335 or EC174900_RS27030 or WP_000737355.1 or EC174900_RS20695.
- 6-Thioinosine 5-monophosphate + H2O + NAD+ <=> 6-Thioxanthine 5-monophosphate + H+ + NADH in the cytosol. 6-thioinosine 5-monophosphate:NAD+ oxidoreductase, encoded by WP_001299507.1.
- ATP + Viomycin <=> ADP + H+ + O-Phosphoviomycin in the cytosol. ATP:viomycin O-phosphotransferase, encoded by EC174900_RS23205 or WP_000002907.1.